DP (cumbof/muODE): biotin biosynthesis from 8-amino-7-oxononanoate I
Organism: an organism or community that the file does not name
3 reactions and 2 genes.

1. S-Adenosyl-L-methionine:8-amino-7-oxononanoate aminotransferase (rxn02312_c0), EC 2.6.1.62
   S-Adenosyl-L-methionine + 8-Amino-7-oxononanoate ⇌ 7-8-Diaminononanoate + S-Adenosyl-4-methylthio-2-oxobutanoate  (cytosol)
   Genes: DS996351_1_256

2. 7,8-Diaminononanoate:carbon-dioxide cyclo-ligase (rxn02277_c0), EC 6.3.3.3
   CO2 + ATP + 7-8-Diaminononanoate → Phosphate + 3 H+ + ADP + Dethiobiotin  (cytosol)

3. Dethiobiotin:sulfur sulfurtransferase (rxn05927_c0), EC 2.8.1.6
   2 S-Adenosyl-L-methionine + Dethiobiotin + 2 Reducedferredoxin + S → 2 L-Methionine + 2 Oxidizedferredoxin + BIOT + 2 5'-Deoxyadenosine  (cytosol)
   Genes: DS996351_1_255

Genes: DS996351_1_256, DS996351_1_255